One subsystem of Pseudomonas_E_iridis_S35_bc30_testmultiplegenomes (TheMEMOLab/SalmonMicrobialGenomeAtlas_SMGA), a genome-scale metabolic model of an organism or community that the file does not name: 8 reactions and 7 genes.
The model file names no subsystems; reactions are grouped by the subsystem or pathway that their identifiers have in BiGG, VMH, KEGG or MetaCyc, so a group may be only a fragment of its pathway.

1. L lysine NADPH oxygen oxidoreductase 6 hydroxylating, EC 1.14.13.59
   O2 + NADPH + L-Lysine => H2O + NADP+ + N6-Hydroxy-L-lysine  (cytosol)
   Genes: Pseudomonas_E_iridis_S35_bc30__testmultiplegenomes.RAST.CDS.3589

2. Acetyl CoA N6 hydroxy L lysine 6 acetyltransferase, EC 2.3.1.102
   Acetyl-CoA + N6-Hydroxy-L-lysine => CoA + N6-Acetyl-N6-hydroxylysine  (cytosol)
   Genes: Pseudomonas_E_iridis_S35_bc30__testmultiplegenomes.RAST.CDS.1603

3. L Lysine oxygen 2 oxidoreductase decarboxylating, EC 1.13.12.2
   O2 + L-Lysine => H2O + CO2 + 5-Aminopentanamide  (cytosol)
   Genes: Pseudomonas_E_iridis_S35_bc30__testmultiplegenomes.RAST.CDS.324

4. 5 Aminopentanamide amidohydrolase, EC 3.5.1.30
   H2O + 5-Aminopentanamide => Ammonium + 5-Aminopentanoate  (cytosol)
   Genes: Pseudomonas_E_iridis_S35_bc30__testmultiplegenomes.RAST.CDS.323

5. 5 Aminopentanoate 2 oxoglutarate aminotransferase, EC 2.6.1.48
   2-Oxoglutarate + 5-Aminopentanoate <=> L-Glutamate + 5-Oxopentanoate  (cytosol)
   Genes: Pseudomonas_E_iridis_S35_bc30__testmultiplegenomes.RAST.CDS.5331

6. L lysine carboxy lyase cadaverine forming, EC 4.1.1.18
   H+ + L-Lysine => CO2 + 1,5-Diaminopentane  (cytosol)
   Genes: Pseudomonas_E_iridis_S35_bc30__testmultiplegenomes.RAST.CDS.3083

7. L Pipecolate oxygen 1 6 oxidoreductase, EC 1.5.3.7
   O2 + L-pipecolic acid; piperidine-2-carboxylic acid => H+ + Hydrogen peroxide + 2,3,4,5-Tetrahydropyridine-2-carboxylate  (cytosol)
   Genes: Pseudomonas_E_iridis_S35_bc30__testmultiplegenomes.RAST.CDS.4945

8. R04175
   6-Amino-2-oxohexanoate => H2O + H+ + Delta1-Piperideine-2-carboxylate  (cytosol)
   Genes: unknown gene

Subsystem: Lysine degradation